mxh2_transposed_filled_constrained (YahyaFarooqi/AntiGEM): Membrane Lipid Metabolism
Organism: Bacillus subtilis subsp. subtilis str. 168
17 reactions and 10 genes.
The model file names no subsystems; reactions are grouped by the subsystem or pathway that their identifiers have in BiGG, VMH, KEGG or MetaCyc, so a group may be only a fragment of its pathway.

1. Acetyl-CoA C-acyltransferase (butanoyl-CoA) (r), EC 2.3.1.9, 2.3.1.16
   Acetyl-CoA + Butanoyl-CoA → 3-Oxohexanoyl-CoA + CoA  (cytosol)
   Genes: fadA Closed in the default model.

2. 3-hydroxyacyl-CoA dehydrogenase (3-oxohexanoyl-CoA), EC 1.1.1.35, 1.1.1.211
   3-Oxohexanoyl-CoA + H+ + NADH → (S)-3-Hydroxyhexanoyl-CoA + NAD+  (cytosol)
   Genes: fadN Closed in the default model.

3. 3-hydroxyacyl-CoA dehydratase (3-hydroxyhexanoyl-CoA), EC 4.2.1.17, 4.2.1.74
   (S)-3-Hydroxyhexanoyl-CoA → H2O + Trans-Hex-2-enoyl-CoA  (cytosol)
   Genes: fadB or ldeF Closed in the default model.

4. Acetyl-CoA C-acyltransferase (hexanoyl-CoA) (r), EC 2.3.1.9
   Acetyl-CoA + Hexanoyl-CoA (n-C6:0CoA) → 3-Oxooctanoyl-CoA + CoA  (cytosol)
   Genes: fadA Closed in the default model.

5. 3-hydroxyacyl-CoA dehydrogenase (3-oxooctanoyl-CoA), EC 1.1.1.35, 1.1.1.211
   3-Oxooctanoyl-CoA + H+ + NADH → (S)-3-Hydroxyoctanoyl-CoA + NAD+  (cytosol)
   Genes: fadN Closed in the default model.

6. 3-hydroxyacyl-CoA dehydratase (3-hydroxyoctanoyl-CoA), EC 4.2.1.17, 4.2.1.74
   (S)-3-Hydroxyoctanoyl-CoA → H2O + Trans-Oct-2-enoyl-CoA  (cytosol)
   Genes: ldeF or fadB Closed in the default model.

7. Acetyl-CoA C-acyltransferase (octanoyl-CoA) (r), EC 2.3.1.9, 2.3.1.16
   Acetyl-CoA + Octanoyl-CoA (n-C8:0CoA) → 3-Oxodecanoyl-CoA + CoA  (cytosol)
   Genes: fadA Closed in the default model.

8. 3-hydroxyacyl-CoA dehydrogenase (3-oxodecanoyl-CoA), EC 1.1.1.35, 1.1.1.211
   3-Oxodecanoyl-CoA + H+ + NADH → (S)-3-Hydroxydecanoyl-CoA + NAD+  (cytosol)
   Genes: fadN Closed in the default model.

9. 3-hydroxyacyl-CoA dehydratase (3-hydroxydecanoyl-CoA), EC 4.2.1.17, 4.2.1.74
   (S)-3-Hydroxydecanoyl-CoA → Trans-Dec-2-enoyl-CoA + H2O  (cytosol)
   Genes: ldeF or fadB Closed in the default model.

10. Acetyl-CoA C-acyltransferase (tetradecanoyl-CoA) (r), EC 2.3.1.9, 2.3.1.16, 2.3.1.155
   Acetyl-CoA + Tetradecanoyl-CoA (n-C14:0CoA) → 3-Oxohexadecanoyl-CoA + CoA  (cytosol)
   Genes: fadA Closed in the default model.

11. 3-hydroxyacyl-CoA dehydrogenase (3-oxohexadecanoyl-CoA), EC 1.1.1.35, 1.1.1.211
   3-Oxohexadecanoyl-CoA + H+ + NADH → (S)-3-Hydroxyhexadecanoyl-CoA + NAD+  (cytosol)
   Genes: fadN Closed in the default model.

12. 3-hydroxyacyl-CoA dehydratase (3-hydroxyhexadecanoyl-CoA), EC 4.2.1.17, 4.2.1.74
   (S)-3-Hydroxyhexadecanoyl-CoA → H2O + Trans-Hexadec-2-enoyl-CoA  (cytosol)
   Genes: ldeF or fadB Closed in the default model.

13. Acetyl-CoA C-acetyltransferase, EC 2.3.1.9
   2 Acetyl-CoA → Acetoacetyl-CoA + CoA  (cytosol)
   Genes: mmgA Closed in the default model.

14. Acetyl-CoA carboxylase, EC 6.4.1.2
   Acetyl-CoA + ATP + Bicarbonate → ADP + H+ + Malonyl CoA + Phosphate  (cytosol)
   Genes: accA and accD and accB and accC and birA Closed in the default model.

15. 3-hydroxyacyl-CoA dehydrogenase (3-oxododecanoyl-CoA), EC 1.1.1.35, 1.1.1.211
   3-Oxododecanoyl-CoA + H+ + NADH → (S)-3-Hydroxydodecanoyl-CoA + NAD+  (cytosol)
   Genes: fadN Closed in the default model.

16. 3-hydroxyacyl-CoA dehydrogenase (3-oxotetradecanoyl-CoA), EC 1.1.1.35, 1.1.1.211
   3-Oxotetradecanoyl-CoA + H+ + NADH → (S)-3-Hydroxytetradecanoyl-CoA + NAD+  (cytosol)
   Genes: fadN Closed in the default model.

17. 3-hydroxyacyl-CoA dehydratase (3-hydroxytetradecanoyl-CoA), EC 4.2.1.17, 4.2.1.74
   (S)-3-Hydroxytetradecanoyl-CoA → H2O + Trans-Tetradec-2-enoyl-CoA  (cytosol)
   Genes: ldeF or fadB Closed in the default model.

Genes: fadA, mmgA, accA, accD, accB, accC, birA, fadN, fadB, ldeF